A KEGG organism pathway
Organism: Paenibacillus sp. SN-8-1 (Prokaryotes > Bacteria > Bacilli > Caryophanales)
Projected from a reference pathway through KEGG orthologs, so not all of it need apply to this organism.
Only part of this genome's gene assignments is listed here.

## Reactions
  Propanoyl phosphate <=> Propanoyl-CoA. Propanoyl-CoA + Orthophosphate <=> Propanoyl phosphate + CoA (R00921, EC 2.3.1.8). Catalysed by putative phosphotransacetylase: pduL (ACRRNK_13555).
  Acetyl-CoA => Malonyl-CoA. ATP + Acetyl-CoA + HCO3- <=> ADP + Orthophosphate + Malonyl-CoA (R00742, EC 6.4.1.2). Catalysed by acetyl-CoA carboxylase, biotin carboxylase subunit: accC (ACRRNK_08750).
  Succinate <=> Succinyl-CoA. ATP + Succinate + CoA <=> ADP + Orthophosphate + Succinyl-CoA (R00405, EC 6.2.1.5). Catalysed by succinyl-CoA synthetase alpha subunit: sucD (ACRRNK_14025); succinyl-CoA synthetase beta subunit: sucC (ACRRNK_14030).

Name of this pathway: Propanoate metabolism - Paenibacillus sp. SN-8-1
KEGG pathway pasn00640
Class: Metabolism > Carbohydrate metabolism
